One subsystem of Cellulomonas_SEED_model (itsamit/GCM), a genome-scale metabolic model of an organism or community that the file does not name: 3 reactions and 1 gene.
The model file names no subsystems; reactions are grouped by the subsystem or pathway that their identifiers have in BiGG, VMH, KEGG or MetaCyc, so a group may be only a fragment of its pathway.

- 2 O2 + H+ + Isocorypalmine ⇌ 2 H2O2 + Columbamine in the cytosol_0. (S)-Tetrahydrocolumbamine:oxigen oxidoreductase (EC 1.3.3.8), encoded by fig|6666666.1000126.peg.1267.
- 2 O2 + H+ + Tetrahydropalmatine ⇌ 2 H2O2 + Palmatine in the cytosol_0. tetrahydropalmatine:oxygen oxidoreductase (EC 1.3.3.8), encoded by fig|6666666.1000126.peg.1267.
- 2 O2 + H+ + (S)-Canadine ⇌ 2 H2O2 + Berberine in the cytosol_0. (S)-Tetrahydroberberine:oxigen oxidoreductase (EC 1.3.3.8), encoded by fig|6666666.1000126.peg.1267.

Subsystem: Isoquinoline alkaloid biosynthesis